Metabolic pathways - Siansivirga zeaxanthinifaciens (part 1 of 6)
KEGG pathway sze01100
Organism: Siansivirga zeaxanthinifaciens (Prokaryotes > Bacteria > Bacteroidota > Siansivirga)
Genes are placed on KEGG's reference pathway by orthology. The organism may not use every step.
Only part of this genome's gene assignments is listed here.
Class: Pathway map

Fatty acid biosynthesis, elongation (module M00083, complete in this genome)
1. Acetyl-[acyl-carrier protein] + Malonyl-[acyl-carrier protein] <=> Acetoacetyl-[acp]. Acetyl-[acyl-carrier protein] + Malonyl-[acyl-carrier protein] <=> Acetoacetyl-[acp] + CO2 + Acyl-carrier protein (R04355, EC 2.3.1.179). Catalysed by 3-oxoacyl-[acyl-carrier-protein] synthase II: AW14_04730.
2. Acetoacetyl-[acp] <=> (3R)-3-Hydroxybutanoyl-[acyl-carrier protein]. (3R)-3-Hydroxybutanoyl-[acyl-carrier protein] + NADP+ <=> Acetoacetyl-[acp] + NADPH + H+ (R04533, EC 1.1.1.100). Catalysed by 3-oxoacyl-[acyl-carrier protein] reductase: AW14_08385, AW14_09890, AW14_12025.
3. (3R)-3-Hydroxybutanoyl-[acyl-carrier protein] <=> But-2-enoyl-[acyl-carrier protein]. (3R)-3-Hydroxybutanoyl-[acyl-carrier protein] <=> But-2-enoyl-[acyl-carrier protein] + H2O (R04428, EC 4.2.1.59). Catalysed by UDP-3-O-[3-hydroxymyristoyl] N-acetylglucosamine deacetylase / 3-hydroxyacyl-[acyl-carrier-protein] dehydratase: AW14_12055.
4. But-2-enoyl-[acyl-carrier protein] <=> Butyryl-[acp]. Butyryl-[acp] + NAD+ <=> But-2-enoyl-[acyl-carrier protein] + NADH + H+ (R04429, EC 1.3.1.9). Catalysed by enoyl-[acyl-carrier protein] reductase I: AW14_13815; enoyl-[acyl-carrier protein] reductase II: AW14_10735. Alternatively: Butyryl-[acp] + NADP+ <=> But-2-enoyl-[acyl-carrier protein] + NADPH + H+ (R04430, EC 1.3.1.10). Catalysed by enoyl-[acyl-carrier protein] reductase I: AW14_13815.
5. Butyryl-[acp] + Malonyl-[acyl-carrier protein] <=> 3-Oxohexanoyl-[acp]. Butyryl-[acp] + Malonyl-[acyl-carrier protein] <=> 3-Oxohexanoyl-[acp] + CO2 + Acyl-carrier protein (R04952, EC 2.3.1.179). Catalysed by 3-oxoacyl-[acyl-carrier-protein] synthase II: AW14_04730.
6. 3-Oxohexanoyl-[acp] <=> (3R)-3-Hydroxyhexanoyl-[acyl-carrier protein]. (3R)-3-Hydroxyhexanoyl-[acyl-carrier protein] + NADP+ <=> 3-Oxohexanoyl-[acp] + NADPH + H+ (R04953, EC 1.1.1.100). Catalysed by 3-oxoacyl-[acyl-carrier protein] reductase: AW14_08385, AW14_09890, AW14_12025.
7. (3R)-3-Hydroxyhexanoyl-[acyl-carrier protein] <=> trans-Hex-2-enoyl-[acp]. (3R)-3-Hydroxyhexanoyl-[acyl-carrier protein] <=> trans-Hex-2-enoyl-[acp] + H2O (R04954, EC 4.2.1.59). Catalysed by UDP-3-O-[3-hydroxymyristoyl] N-acetylglucosamine deacetylase / 3-hydroxyacyl-[acyl-carrier-protein] dehydratase: AW14_12055.
8. trans-Hex-2-enoyl-[acp] <=> Hexanoyl-[acp]. Hexanoyl-[acp] + NAD+ <=> trans-Hex-2-enoyl-[acp] + NADH + H+ (R04955, EC 1.3.1.9). Catalysed by enoyl-[acyl-carrier protein] reductase I: AW14_13815; enoyl-[acyl-carrier protein] reductase II: AW14_10735. Alternatively: Hexanoyl-[acp] + NADP+ <=> trans-Hex-2-enoyl-[acp] + NADPH + H+ (R04956, EC 1.3.1.10). Catalysed by enoyl-[acyl-carrier protein] reductase I: AW14_13815.
9. Hexanoyl-[acp] + Malonyl-[acyl-carrier protein] <=> 3-Oxooctanoyl-[acp]. Hexanoyl-[acp] + Malonyl-[acyl-carrier protein] <=> 3-Oxooctanoyl-[acp] + CO2 + Acyl-carrier protein (R04957, EC 2.3.1.179). Catalysed by 3-oxoacyl-[acyl-carrier-protein] synthase II: AW14_04730.
10. 3-Oxooctanoyl-[acp] <=> (3R)-3-Hydroxyoctanoyl-[acyl-carrier protein]. (3R)-3-Hydroxyoctanoyl-[acyl-carrier protein] + NADP+ <=> 3-Oxooctanoyl-[acp] + NADPH + H+ (R04536, EC 1.1.1.100). Catalysed by 3-oxoacyl-[acyl-carrier protein] reductase: AW14_08385, AW14_09890, AW14_12025.
11. (3R)-3-Hydroxyoctanoyl-[acyl-carrier protein] <=> trans-Oct-2-enoyl-[acp]. (3R)-3-Hydroxyoctanoyl-[acyl-carrier protein] <=> trans-Oct-2-enoyl-[acp] + H2O (R04537, EC 4.2.1.59). Catalysed by UDP-3-O-[3-hydroxymyristoyl] N-acetylglucosamine deacetylase / 3-hydroxyacyl-[acyl-carrier-protein] dehydratase: AW14_12055.
12. trans-Oct-2-enoyl-[acp] <=> Octanoyl-[acp]. Octanoyl-[acp] + NAD+ <=> trans-Oct-2-enoyl-[acp] + NADH + H+ (R04958, EC 1.3.1.9). Catalysed by enoyl-[acyl-carrier protein] reductase I: AW14_13815; enoyl-[acyl-carrier protein] reductase II: AW14_10735. Alternatively: Octanoyl-[acp] + NADP+ <=> trans-Oct-2-enoyl-[acp] + NADPH + H+ (R04959, EC 1.3.1.10). Catalysed by enoyl-[acyl-carrier protein] reductase I: AW14_13815.
13. Octanoyl-[acp] + Malonyl-[acyl-carrier protein] <=> 3-Oxodecanoyl-[acp]. Octanoyl-[acp] + Malonyl-[acyl-carrier protein] <=> 3-Oxodecanoyl-[acp] + CO2 + Acyl-carrier protein (R04960, EC 2.3.1.179). Catalysed by 3-oxoacyl-[acyl-carrier-protein] synthase II: AW14_04730.
14. 3-Oxodecanoyl-[acp] <=> (3R)-3-Hydroxydecanoyl-[acyl-carrier protein]. (3R)-3-Hydroxydecanoyl-[acyl-carrier protein] + NADP+ <=> 3-Oxodecanoyl-[acp] + NADPH (R04534, EC 1.1.1.100). Catalysed by 3-oxoacyl-[acyl-carrier protein] reductase: AW14_08385, AW14_09890, AW14_12025.
15. (3R)-3-Hydroxydecanoyl-[acyl-carrier protein] <=> trans-Dec-2-enoyl-[acp]. (3R)-3-Hydroxydecanoyl-[acyl-carrier protein] <=> trans-Dec-2-enoyl-[acp] + H2O (R04535, EC 4.2.1.59). Catalysed by UDP-3-O-[3-hydroxymyristoyl] N-acetylglucosamine deacetylase / 3-hydroxyacyl-[acyl-carrier-protein] dehydratase: AW14_12055.
16. trans-Dec-2-enoyl-[acp] <=> Decanoyl-[acp]. Decanoyl-[acp] + NAD+ <=> trans-Dec-2-enoyl-[acp] + NADH + H+ (R04961, EC 1.3.1.9). Catalysed by enoyl-[acyl-carrier protein] reductase I: AW14_13815; enoyl-[acyl-carrier protein] reductase II: AW14_10735. Alternatively: Decanoyl-[acp] + NADP+ <=> trans-Dec-2-enoyl-[acp] + NADPH + H+ (R04962, EC 1.3.1.10). Catalysed by enoyl-[acyl-carrier protein] reductase I: AW14_13815.
17. Decanoyl-[acp] + Malonyl-[acyl-carrier protein] <=> 3-Oxododecanoyl-[acp]. Decanoyl-[acp] + Malonyl-[acyl-carrier protein] <=> 3-Oxododecanoyl-[acp] + CO2 + Acyl-carrier protein (R04963, EC 2.3.1.179). Catalysed by 3-oxoacyl-[acyl-carrier-protein] synthase II: AW14_04730.
18. 3-Oxododecanoyl-[acp] <=> (3R)-3-Hydroxydodecanoyl-[acyl-carrier protein]. (3R)-3-Hydroxydodecanoyl-[acyl-carrier protein] + NADP+ <=> 3-Oxododecanoyl-[acp] + NADPH + H+ (R04964, EC 1.1.1.100). Catalysed by 3-oxoacyl-[acyl-carrier protein] reductase: AW14_08385, AW14_09890, AW14_12025.
19. (3R)-3-Hydroxydodecanoyl-[acyl-carrier protein] <=> trans-Dodec-2-enoyl-[acp]. (3R)-3-Hydroxydodecanoyl-[acyl-carrier protein] <=> trans-Dodec-2-enoyl-[acp] + H2O (R04965, EC 4.2.1.59). Catalysed by UDP-3-O-[3-hydroxymyristoyl] N-acetylglucosamine deacetylase / 3-hydroxyacyl-[acyl-carrier-protein] dehydratase: AW14_12055.
20. trans-Dodec-2-enoyl-[acp] <=> Dodecanoyl-[acyl-carrier protein]. Dodecanoyl-[acyl-carrier protein] + NAD+ <=> trans-Dodec-2-enoyl-[acp] + NADH + H+ (R04724, EC 1.3.1.9). Catalysed by enoyl-[acyl-carrier protein] reductase I: AW14_13815; enoyl-[acyl-carrier protein] reductase II: AW14_10735. Alternatively: Dodecanoyl-[acyl-carrier protein] + NADP+ <=> trans-Dodec-2-enoyl-[acp] + NADPH + H+ (R04725, EC 1.3.1.10). Catalysed by enoyl-[acyl-carrier protein] reductase I: AW14_13815.
21. Dodecanoyl-[acyl-carrier protein] + Malonyl-[acyl-carrier protein] <=> 3-Oxotetradecanoyl-[acp]. Dodecanoyl-[acyl-carrier protein] + Malonyl-[acyl-carrier protein] <=> 3-Oxotetradecanoyl-[acp] + CO2 + Acyl-carrier protein (R04726, EC 2.3.1.179). Catalysed by 3-oxoacyl-[acyl-carrier-protein] synthase II: AW14_04730.
22. 3-Oxotetradecanoyl-[acp] <=> (3R)-3-Hydroxytetradecanoyl-[acyl-carrier protein]. (3R)-3-Hydroxytetradecanoyl-[acyl-carrier protein] + NADP+ <=> 3-Oxotetradecanoyl-[acp] + NADPH + H+ (R04566, EC 1.1.1.100). Catalysed by 3-oxoacyl-[acyl-carrier protein] reductase: AW14_08385, AW14_09890, AW14_12025.
23. (3R)-3-Hydroxytetradecanoyl-[acyl-carrier protein] <=> trans-Tetradec-2-enoyl-[acp]. (3R)-3-Hydroxytetradecanoyl-[acyl-carrier protein] <=> trans-Tetradec-2-enoyl-[acp] + H2O (R04568, EC 4.2.1.59). Catalysed by UDP-3-O-[3-hydroxymyristoyl] N-acetylglucosamine deacetylase / 3-hydroxyacyl-[acyl-carrier-protein] dehydratase: AW14_12055.
24. trans-Tetradec-2-enoyl-[acp] <=> Tetradecanoyl-[acp]. Tetradecanoyl-[acp] + NAD+ <=> trans-Tetradec-2-enoyl-[acp] + NADH + H+ (R04966, EC 1.3.1.9). Catalysed by enoyl-[acyl-carrier protein] reductase I: AW14_13815; enoyl-[acyl-carrier protein] reductase II: AW14_10735. Alternatively: Tetradecanoyl-[acp] + NADP+ <=> trans-Tetradec-2-enoyl-[acp] + NADPH + H+ (R04967, EC 1.3.1.10). Catalysed by enoyl-[acyl-carrier protein] reductase I: AW14_13815.
25. Tetradecanoyl-[acp] + Malonyl-[acyl-carrier protein] <=> 3-Oxohexadecanoyl-[acp]. Tetradecanoyl-[acp] + Malonyl-[acyl-carrier protein] <=> 3-Oxohexadecanoyl-[acp] + CO2 + Acyl-carrier protein (R04968, EC 2.3.1.179). Catalysed by 3-oxoacyl-[acyl-carrier-protein] synthase II: AW14_04730.
26. 3-Oxohexadecanoyl-[acp] <=> (3R)-3-Hydroxypalmitoyl-[acyl-carrier protein]. (3R)-3-Hydroxypalmitoyl-[acyl-carrier protein] + NADP+ <=> 3-Oxohexadecanoyl-[acp] + NADPH + H+ (R04543, EC 1.1.1.100). Catalysed by 3-oxoacyl-[acyl-carrier protein] reductase: AW14_08385, AW14_09890, AW14_12025.
27. (3R)-3-Hydroxypalmitoyl-[acyl-carrier protein] <=> trans-Hexadec-2-enoyl-[acp]. (3R)-3-Hydroxypalmitoyl-[acyl-carrier protein] <=> trans-Hexadec-2-enoyl-[acp] + H2O (R04544, EC 4.2.1.59). Catalysed by UDP-3-O-[3-hydroxymyristoyl] N-acetylglucosamine deacetylase / 3-hydroxyacyl-[acyl-carrier-protein] dehydratase: AW14_12055.
28. trans-Hexadec-2-enoyl-[acp] <=> Hexadecanoyl-[acp]. Hexadecanoyl-[acp] + NAD+ <=> trans-Hexadec-2-enoyl-[acp] + NADH + H+ (R04969, EC 1.3.1.9). Catalysed by enoyl-[acyl-carrier protein] reductase I: AW14_13815; enoyl-[acyl-carrier protein] reductase II: AW14_10735. Alternatively: Hexadecanoyl-[acp] + NADP+ <=> trans-Hexadec-2-enoyl-[acp] + NADPH + H+ (R04970, EC 1.3.1.10). Catalysed by enoyl-[acyl-carrier protein] reductase I: AW14_13815.

Citrate cycle (TCA cycle, Krebs cycle) (module M00009, complete in this genome)
1. Acetyl-CoA + Oxaloacetate <=> Citrate. Citrate + CoA <=> Acetyl-CoA + H2O + Oxaloacetate (R00351, EC 2.3.3.1). Catalysed by citrate synthase: gltA (AW14_01065).
2. Citrate <=> Isocitrate. Citrate <=> cis-Aconitate + H2O (R01325, EC 4.2.1.3). Catalysed by aconitate hydratase 2 / 2-methylisocitrate dehydratase: AW14_09640; aconitate hydratase A / 2-methylisocitrate dehydratase: AW14_09645. Then: Isocitrate <=> cis-Aconitate + H2O (R01900, EC 4.2.1.3). Catalysed by aconitate hydratase 2 / 2-methylisocitrate dehydratase: AW14_09640; aconitate hydratase A / 2-methylisocitrate dehydratase: AW14_09645. Alternatively: Citrate <=> Isocitrate (R01324, EC 4.2.1.3). Catalysed by aconitate hydratase 2 / 2-methylisocitrate dehydratase: AW14_09640; aconitate hydratase A / 2-methylisocitrate dehydratase: AW14_09645.
3. Isocitrate <=> 2-Oxoglutarate. Isocitrate + NADP+ <=> Oxalosuccinate + NADPH + H+ (R01899, EC 1.1.1.42). Catalysed by isocitrate dehydrogenase: AW14_13985. Then: Oxalosuccinate <=> 2-Oxoglutarate + CO2 (R00268, EC 1.1.1.42). Catalysed by isocitrate dehydrogenase: AW14_13985. Alternatively: Isocitrate + NADP+ <=> 2-Oxoglutarate + CO2 + NADPH + H+ (R00267, EC 1.1.1.42). Catalysed by isocitrate dehydrogenase: AW14_13985.
4. 2-Oxoglutarate + Enzyme N6-(lipoyl)lysine => [Dihydrolipoyllysine-residue succinyltransferase] S-succinyldihydrolipoyllysine. 2-Oxoglutarate + Thiamin diphosphate <=> 3-Carboxy-1-hydroxypropyl-ThPP + CO2 (R00621, EC 1.2.4.2). Catalysed by 2-oxoglutarate dehydrogenase E1 component: AW14_05140. Then: 3-Carboxy-1-hydroxypropyl-ThPP + Enzyme N6-(lipoyl)lysine <=> [Dihydrolipoyllysine-residue succinyltransferase] S-succinyldihydrolipoyllysine + Thiamin diphosphate (R03316, EC 1.2.4.2). Catalysed by 2-oxoglutarate dehydrogenase E1 component: AW14_05140. Alternatively: 2-Oxoglutarate + Enzyme N6-(lipoyl)lysine <=> [Dihydrolipoyllysine-residue succinyltransferase] S-succinyldihydrolipoyllysine + CO2 (R01700, EC 1.2.4.2). Catalysed by 2-oxoglutarate dehydrogenase E1 component: AW14_05140.
5. [Dihydrolipoyllysine-residue succinyltransferase] S-succinyldihydrolipoyllysine => Succinyl-CoA + Enzyme N6-(dihydrolipoyl)lysine. Succinyl-CoA + Enzyme N6-(dihydrolipoyl)lysine <=> CoA + [Dihydrolipoyllysine-residue succinyltransferase] S-succinyldihydrolipoyllysine (R02570, EC 2.3.1.61). Catalysed by 2-oxoglutarate dehydrogenase E2 component (dihydrolipoamide succinyltransferase): AW14_05145, AW14_07050.
6. Enzyme N6-(dihydrolipoyl)lysine <=> Enzyme N6-(lipoyl)lysine. Enzyme N6-(dihydrolipoyl)lysine + NAD+ <=> Enzyme N6-(lipoyl)lysine + NADH + H+ (R07618, EC 1.8.1.4). Catalysed by dihydrolipoyl dehydrogenase: AW14_10860, AW14_12775.
7. Succinyl-CoA <=> Succinate. ATP + Succinate + CoA <=> ADP + Orthophosphate + Succinyl-CoA (R00405, EC 6.2.1.5). Catalysed by succinyl-CoA synthetase alpha subunit: AW14_12035; succinyl-CoA synthetase beta subunit: sucC (AW14_14300).
8. Succinate <=> Fumarate. Quinone + Succinate <=> Hydroquinone + Fumarate (R02164, EC 1.3.5.1). Catalysed by succinate dehydrogenase flavoprotein subunit: sdhA (AW14_02555); succinate dehydrogenase iron-sulfur subunit: AW14_02550; succinate dehydrogenase cytochrome b subunit: AW14_02560.
9. Fumarate <=> (S)-Malate. (S)-Malate <=> Fumarate + H2O (R01082, EC 4.2.1.2). Catalysed by fumarate hydratase, class II: fumC (AW14_12805).
10. (S)-Malate <=> Oxaloacetate. (S)-Malate + NAD+ <=> Oxaloacetate + NADH + H+ (R00342, EC 1.1.1.37). Catalysed by malate dehydrogenase: AW14_08620.

Valine/isoleucine biosynthesis, pyruvate => valine / 2-oxobutanoate => isoleucine (module M00019, complete in this genome)
1. Pyruvate <=> (S)-2-Acetolactate. (S)-2-Acetolactate + CO2 <=> 2 Pyruvate (R00226, EC 2.2.1.6). Catalysed by acetolactate synthase I/II/III large subunit: AW14_05965; acetolactate synthase I/III small subunit: AW14_05970.
2. (S)-2-Acetolactate <=> 3-Hydroxy-3-methyl-2-oxobutanoic acid (R05071, EC 1.1.1.86). Catalysed by ketol-acid reductoisomerase: AW14_05975.
3. 3-Hydroxy-3-methyl-2-oxobutanoic acid => (R)-2,3-Dihydroxy-3-methylbutanoate. (R)-2,3-Dihydroxy-3-methylbutanoate + NADP+ <=> 3-Hydroxy-3-methyl-2-oxobutanoic acid + NADPH + H+ (R04440, EC 1.1.1.86). Catalysed by ketol-acid reductoisomerase: AW14_05975.
- Alternative to steps 2-3: (S)-2-Acetolactate => (R)-2,3-Dihydroxy-3-methylbutanoate. (R)-2,3-Dihydroxy-3-methylbutanoate + NADP+ <=> (S)-2-Acetolactate + NADPH + H+ (R04439, EC 1.1.1.86). Catalysed by ketol-acid reductoisomerase: AW14_05975.
4. (R)-2,3-Dihydroxy-3-methylbutanoate <=> 3-Methyl-2-oxobutanoic acid. (R)-2,3-Dihydroxy-3-methylbutanoate <=> 3-Methyl-2-oxobutanoic acid + H2O (R04441, EC 4.2.1.9). Catalysed by dihydroxy-acid dehydratase: AW14_05960.
5. 3-Methyl-2-oxobutanoic acid <=> L-Valine. L-Valine + 2-Oxoglutarate <=> 3-Methyl-2-oxobutanoic acid + L-Glutamate (R01214, EC 2.6.1.42). Catalysed by branched-chain amino acid aminotransferase: AW14_09810, AW14_14400.
6. New starting compound: 2-Oxobutanoate <=> (S)-2-Aceto-2-hydroxybutanoate. Pyruvate + 2-Oxobutanoate <=> (S)-2-Aceto-2-hydroxybutanoate + CO2 (R08648, EC 2.2.1.6). Catalysed by acetolactate synthase I/II/III large subunit: AW14_05965; acetolactate synthase I/III small subunit: AW14_05970.
7. (S)-2-Aceto-2-hydroxybutanoate <=> (R)-3-Hydroxy-3-methyl-2-oxopentanoate (R05069, EC 1.1.1.86). Catalysed by ketol-acid reductoisomerase: AW14_05975.
8. (R)-3-Hydroxy-3-methyl-2-oxopentanoate => (R)-2,3-Dihydroxy-3-methylpentanoate. (R)-2,3-Dihydroxy-3-methylpentanoate + NADP+ <=> (R)-3-Hydroxy-3-methyl-2-oxopentanoate + NADPH + H+ (R05068, EC 1.1.1.86). Catalysed by ketol-acid reductoisomerase: AW14_05975.
9. (R)-2,3-Dihydroxy-3-methylpentanoate <=> (S)-3-Methyl-2-oxopentanoic acid. (R)-2,3-Dihydroxy-3-methylpentanoate <=> (S)-3-Methyl-2-oxopentanoic acid + H2O (R05070, EC 4.2.1.9). Catalysed by dihydroxy-acid dehydratase: AW14_05960.
10. (S)-3-Methyl-2-oxopentanoic acid <=> L-Isoleucine. L-Isoleucine + 2-Oxoglutarate <=> (S)-3-Methyl-2-oxopentanoic acid + L-Glutamate (R02199, EC 2.6.1.42). Catalysed by branched-chain amino acid aminotransferase: AW14_09810, AW14_14400.

De novo purine biosynthesis, PRPP + glutamine => IMP (module M00048, complete in this genome)
1. 5-Phospho-alpha-D-ribose 1-diphosphate + L-Glutamine <=> 5-Phosphoribosylamine. 5-Phosphoribosylamine + Diphosphate + L-Glutamate <=> L-Glutamine + 5-Phospho-alpha-D-ribose 1-diphosphate + H2O (R01072, EC 2.4.2.14). Catalysed by amidophosphoribosyltransferase: AW14_04755.
2. 5-Phosphoribosylamine <=> 5'-Phosphoribosylglycinamide. ATP + 5-Phosphoribosylamine + Glycine <=> ADP + Orthophosphate + 5'-Phosphoribosylglycinamide (R04144, EC 6.3.4.13). Catalysed by phosphoribosylamine---glycine ligase: AW14_03620, AW14_08635.
3. 5'-Phosphoribosylglycinamide <=> 5'-Phosphoribosyl-N-formylglycinamide. 10-Formyltetrahydrofolate + 5'-Phosphoribosylglycinamide <=> Tetrahydrofolate + 5'-Phosphoribosyl-N-formylglycinamide (R04325, EC 2.1.2.2). Catalysed by phosphoribosylglycinamide formyltransferase 1: AW14_04740.
4. 5'-Phosphoribosyl-N-formylglycinamide <=> 2-(Formamido)-N1-(5'-phosphoribosyl)acetamidine. ATP + 5'-Phosphoribosyl-N-formylglycinamide + L-Glutamine + H2O <=> ADP + Orthophosphate + 2-(Formamido)-N1-(5'-phosphoribosyl)acetamidine + L-Glutamate (R04463, EC 6.3.5.3). Catalysed by phosphoribosylformylglycinamidine synthase: AW14_07330.
5. 2-(Formamido)-N1-(5'-phosphoribosyl)acetamidine <=> Aminoimidazole ribotide. ATP + 2-(Formamido)-N1-(5'-phosphoribosyl)acetamidine <=> ADP + Orthophosphate + Aminoimidazole ribotide (R04208, EC 6.3.3.1). Catalysed by phosphoribosylformylglycinamidine cyclo-ligase: AW14_14505.
6. Aminoimidazole ribotide <=> 5-Carboxyamino-1-(5-phospho-D-ribosyl)imidazole. ATP + Aminoimidazole ribotide + HCO3- <=> ADP + Orthophosphate + 5-Carboxyamino-1-(5-phospho-D-ribosyl)imidazole (R07404, EC 6.3.4.18). Catalysed by 5-(carboxyamino)imidazole ribonucleotide synthase: AW14_01365.
7. 5-Carboxyamino-1-(5-phospho-D-ribosyl)imidazole <=> 1-(5-Phospho-D-ribosyl)-5-amino-4-imidazolecarboxylate (R07405, EC 5.4.99.18). Catalysed by 5-(carboxyamino)imidazole ribonucleotide mutase: AW14_01370.
8. 1-(5-Phospho-D-ribosyl)-5-amino-4-imidazolecarboxylate <=> 1-(5'-Phosphoribosyl)-5-amino-4-(N-succinocarboxamide)-imidazole. ATP + 1-(5-Phospho-D-ribosyl)-5-amino-4-imidazolecarboxylate + L-Aspartate <=> ADP + Orthophosphate + 1-(5'-Phosphoribosyl)-5-amino-4-(N-succinocarboxamide)-imidazole (R04591, EC 6.3.2.6). Catalysed by phosphoribosylaminoimidazole-succinocarboxamide synthase: AW14_10145.
9. 1-(5'-Phosphoribosyl)-5-amino-4-(N-succinocarboxamide)-imidazole <=> 1-(5'-Phosphoribosyl)-5-amino-4-imidazolecarboxamide. 1-(5'-Phosphoribosyl)-5-amino-4-(N-succinocarboxamide)-imidazole <=> Fumarate + 1-(5'-Phosphoribosyl)-5-amino-4-imidazolecarboxamide (R04559, EC 4.3.2.2). Catalysed by adenylosuccinate lyase: AW14_07530.
10. 1-(5'-Phosphoribosyl)-5-amino-4-imidazolecarboxamide <=> 1-(5'-Phosphoribosyl)-5-formamido-4-imidazolecarboxamide. 10-Formyltetrahydrofolate + 1-(5'-Phosphoribosyl)-5-amino-4-imidazolecarboxamide <=> Tetrahydrofolate + 1-(5'-Phosphoribosyl)-5-formamido-4-imidazolecarboxamide (R04560, EC 2.1.2.3). Catalysed by phosphoribosylaminoimidazolecarboxamide formyltransferase / IMP cyclohydrolase: AW14_06390.
11. 1-(5'-Phosphoribosyl)-5-formamido-4-imidazolecarboxamide <=> IMP. IMP + H2O <=> 1-(5'-Phosphoribosyl)-5-formamido-4-imidazolecarboxamide (R01127, EC 3.5.4.10). Catalysed by phosphoribosylaminoimidazolecarboxamide formyltransferase / IMP cyclohydrolase: AW14_06390.

Histidine biosynthesis, PRPP => histidine (module M00026, complete in this genome)
1. 5-Phospho-alpha-D-ribose 1-diphosphate <=> 1-(5-Phospho-D-ribosyl)-ATP. 1-(5-Phospho-D-ribosyl)-ATP + Diphosphate <=> ATP + 5-Phospho-alpha-D-ribose 1-diphosphate (R01071, EC 2.4.2.17). Catalysed by ATP phosphoribosyltransferase: AW14_12005.
2. 1-(5-Phospho-D-ribosyl)-ATP <=> Phosphoribosyl-AMP. 1-(5-Phospho-D-ribosyl)-ATP + H2O <=> Phosphoribosyl-AMP + Diphosphate (R04035, EC 3.6.1.31). Catalysed by phosphoribosyl-AMP cyclohydrolase / phosphoribosyl-ATP pyrophosphohydrolase: AW14_11970.
3. Phosphoribosyl-AMP <=> 5-(5-Phospho-D-ribosylaminoformimino)-1-(5-phosphoribosyl)-imidazole-4-carboxamide. Phosphoribosyl-AMP + H2O <=> 5-(5-Phospho-D-ribosylaminoformimino)-1-(5-phosphoribosyl)-imidazole-4-carboxamide (R04037, EC 3.5.4.19). Catalysed by phosphoribosyl-AMP cyclohydrolase / phosphoribosyl-ATP pyrophosphohydrolase: AW14_11970.
4. 5-(5-Phospho-D-ribosylaminoformimino)-1-(5-phosphoribosyl)-imidazole-4-carboxamide <=> N-(5'-Phospho-D-1'-ribulosylformimino)-5-amino-1-(5''-phospho-D-ribosyl)-4-imidazolecarboxamide (R04640, EC 5.3.1.16). Catalysed by phosphoribosylformimino-5-aminoimidazole carboxamide ribotide isomerase: AW14_11980.
5. N-(5'-Phospho-D-1'-ribulosylformimino)-5-amino-1-(5''-phospho-D-ribosyl)-4-imidazolecarboxamide <=> D-erythro-1-(Imidazol-4-yl)glycerol 3-phosphate. N-(5'-Phospho-D-1'-ribulosylformimino)-5-amino-1-(5''-phospho-D-ribosyl)-4-imidazolecarboxamide + L-Glutamine <=> D-erythro-1-(Imidazol-4-yl)glycerol 3-phosphate + 1-(5'-Phosphoribosyl)-5-amino-4-imidazolecarboxamide + L-Glutamate (R04558, EC 4.3.2.10). Catalysed by imidazole glycerol-phosphate synthase subunit HisF: AW14_11975; imidazole glycerol-phosphate synthase subunit HisH: AW14_11985.
6. D-erythro-1-(Imidazol-4-yl)glycerol 3-phosphate <=> 3-(Imidazol-4-yl)-2-oxopropyl phosphate. D-erythro-1-(Imidazol-4-yl)glycerol 3-phosphate <=> 3-(Imidazol-4-yl)-2-oxopropyl phosphate + H2O (R03457, EC 4.2.1.19). Catalysed by imidazoleglycerol-phosphate dehydratase / histidinol-phosphatase: AW14_11990.
7. 3-(Imidazol-4-yl)-2-oxopropyl phosphate <=> L-Histidinol phosphate. L-Histidinol phosphate + 2-Oxoglutarate <=> 3-(Imidazol-4-yl)-2-oxopropyl phosphate + L-Glutamate (R03243, EC 2.6.1.9). Catalysed by histidinol-phosphate aminotransferase: AW14_11770, AW14_11995.
8. L-Histidinol phosphate <=> L-Histidinol. L-Histidinol phosphate + H2O <=> L-Histidinol + Orthophosphate (R03013, EC 3.1.3.15). Catalysed by imidazoleglycerol-phosphate dehydratase / histidinol-phosphatase: AW14_11990.
9. L-Histidinol <=> L-Histidinal. L-Histidinol + NAD+ <=> L-Histidinal + NADH + H+ (R03012, EC 1.1.1.23). Catalysed by histidinol dehydrogenase: AW14_12000.
10. L-Histidinal <=> L-Histidine. L-Histidinal + H2O + NAD+ <=> L-Histidine + NADH + H+ (R01163, EC 1.1.1.23). Catalysed by histidinol dehydrogenase: AW14_12000.

Heme biosynthesis, plants and bacteria, glutamate => heme (module M00121, complete in this genome)
1. L-Glutamate <=> L-Glutamyl-tRNA(Glu). tRNA(Glu) + L-Glutamate + ATP <=> L-Glutamyl-tRNA(Glu) + Diphosphate + AMP (R05578, EC 6.1.1.17). Catalysed by glutamyl-tRNA synthetase: AW14_03800.
2. L-Glutamyl-tRNA(Glu) <=> (S)-4-Amino-5-oxopentanoate. L-Glutamyl-tRNA(Glu) + NADPH + H+ <=> (S)-4-Amino-5-oxopentanoate + tRNA(Glu) + NADP+ (R04109, EC 1.2.1.70). Catalysed by glutamyl-tRNA reductase: AW14_03265.
3. (S)-4-Amino-5-oxopentanoate <=> 5-Aminolevulinate. 5-Aminolevulinate <=> (S)-4-Amino-5-oxopentanoate (R02272, EC 5.4.3.8). Catalysed by glutamate-1-semialdehyde 2,1-aminomutase: AW14_00395.
4. 5-Aminolevulinate <=> Porphobilinogen. 2 5-Aminolevulinate <=> Porphobilinogen + 2 H2O (R00036, EC 4.2.1.24). Catalysed by porphobilinogen synthase: AW14_03310.
5. Porphobilinogen <=> Hydroxymethylbilane. 4 Porphobilinogen + H2O <=> Hydroxymethylbilane + 4 Ammonia (R00084, EC 2.5.1.61). Catalysed by hydroxymethylbilane synthase: AW14_03270.
6. Hydroxymethylbilane <=> Uroporphyrinogen III. Hydroxymethylbilane <=> Uroporphyrinogen III + H2O (R03165, EC 4.2.1.75). Catalysed by uroporphyrinogen-III synthase: AW14_02220.
7. Uroporphyrinogen III <=> Coproporphyrinogen III. Uroporphyrinogen III <=> Coproporphyrinogen III + 4 CO2 (R03197, EC 4.1.1.37). Catalysed by uroporphyrinogen decarboxylase: hemE (AW14_03285).
8. Coproporphyrinogen III <=> Protoporphyrinogen IX. Coproporphyrinogen III + Oxygen <=> Protoporphyrinogen IX + 2 CO2 + 2 H2O (R03220, EC 1.3.3.3). Catalysed by coproporphyrinogen III oxidase: AW14_03300. Alternatively: Coproporphyrinogen III + 2 S-Adenosyl-L-methionine <=> Protoporphyrinogen IX + 2 CO2 + 2 L-Methionine + 2 5'-Deoxyadenosine (R06895, EC 1.3.98.3). Catalysed by oxygen-independent coproporphyrinogen III oxidase: AW14_07170.
9. Protoporphyrinogen IX <=> Protoporphyrin. Reaction R03222 or R09489 or R12605.
10. Protoporphyrin <=> Heme. Protoporphyrin + Fe2+ <=> Heme + 2 H+ (R00310, EC 4.98.1.1). Catalysed by protoporphyrin/coproporphyrin ferrochelatase: AW14_03245.

Deoxyribonucleotide biosynthesis, ADP/GDP/CDP/UDP => dATP/dGTP/dCTP/dUTP (module M00053, complete in this genome)
1. ADP <=> dADP. dADP + Thioredoxin disulfide + H2O <=> Thioredoxin + ADP (R02017, EC 1.17.4.1). Catalysed by ribonucleoside-diphosphate reductase alpha chain: AW14_04115, AW14_14495; ribonucleoside-diphosphate reductase beta chain: AW14_04125.
2. dADP <=> dATP. ATP + dADP <=> ADP + dATP (R01137, EC 2.7.4.6). Catalysed by nucleoside-diphosphate kinase: AW14_08670.
3. New starting compound: GDP <=> dGDP. dGDP + Thioredoxin disulfide + H2O <=> GDP + Thioredoxin (R02019, EC 1.17.4.1). Catalysed by ribonucleoside-diphosphate reductase alpha chain: AW14_04115, AW14_14495; ribonucleoside-diphosphate reductase beta chain: AW14_04125.
4. dGDP <=> dGTP. ATP + dGDP <=> ADP + dGTP (R01857, EC 2.7.4.6). Catalysed by nucleoside-diphosphate kinase: AW14_08670.
5. New starting compound: CDP <=> dCDP. dCDP + Thioredoxin disulfide + H2O <=> Thioredoxin + CDP (R02024, EC 1.17.4.1). Catalysed by ribonucleoside-diphosphate reductase alpha chain: AW14_04115, AW14_14495; ribonucleoside-diphosphate reductase beta chain: AW14_04125.
6. dCDP <=> dCTP. ATP + dCDP <=> ADP + dCTP (R02326, EC 2.7.4.6). Catalysed by nucleoside-diphosphate kinase: AW14_08670.
7. New starting compound: UDP <=> dUDP. dUDP + Thioredoxin disulfide + H2O <=> Thioredoxin + UDP (R02018, EC 1.17.4.1). Catalysed by ribonucleoside-diphosphate reductase alpha chain: AW14_04115, AW14_14495; ribonucleoside-diphosphate reductase beta chain: AW14_04125.
8. dUDP <=> dUTP. ATP + dUDP <=> ADP + dUTP (R02331, EC 2.7.4.6). Catalysed by nucleoside-diphosphate kinase: AW14_08670.

Gluconeogenesis, oxaloacetate => fructose-6P (module M00003, complete in this genome)
1. Oxaloacetate <=> Phosphoenolpyruvate. ATP + Oxaloacetate <=> ADP + Phosphoenolpyruvate + CO2 (R00341, EC 4.1.1.49). Catalysed by phosphoenolpyruvate carboxykinase (ATP): AW14_02225, AW14_10055.
2. Phosphoenolpyruvate <=> 2-Phospho-D-glycerate. 2-Phospho-D-glycerate <=> Phosphoenolpyruvate + H2O (R00658, EC 4.2.1.11). Catalysed by enolase 1/2/3: eno (AW14_01070).
3. 2-Phospho-D-glycerate <=> 3-Phospho-D-glycerate (R01518, EC 5.4.2.12). Catalysed by 2,3-bisphosphoglycerate-independent phosphoglycerate mutase: AW14_08310.
4. 3-Phospho-D-glycerate <=> 3-Phospho-D-glyceroyl phosphate. ATP + 3-Phospho-D-glycerate <=> ADP + 3-Phospho-D-glyceroyl phosphate (R01512, EC 2.7.2.3). Catalysed by phosphoglycerate kinase: pgk (AW14_03755).
5. 3-Phospho-D-glyceroyl phosphate <=> D-Glyceraldehyde 3-phosphate. D-Glyceraldehyde 3-phosphate + Orthophosphate + NAD+ <=> 3-Phospho-D-glyceroyl phosphate + NADH + H+ (R01061, EC 1.2.1.12). Catalysed by glyceraldehyde 3-phosphate dehydrogenase (phosphorylating): AW14_08440, AW14_12875, AW14_13965.
6. D-Glyceraldehyde 3-phosphate <=> Glycerone phosphate (R01015, EC 5.3.1.1). Catalysed by triosephosphate isomerase (TIM): AW14_07740.
7. Glycerone phosphate + D-Glyceraldehyde 3-phosphate <=> D-Fructose 1,6-bisphosphate. D-Fructose 1,6-bisphosphate <=> Glycerone phosphate + D-Glyceraldehyde 3-phosphate (R01068, EC 4.1.2.13). Catalysed by fructose-bisphosphate aldolase, class II: AW14_08140.
8. D-Fructose 1,6-bisphosphate <=> D-Fructose 6-phosphate. D-Fructose 1,6-bisphosphate + H2O <=> D-Fructose 6-phosphate + Orthophosphate (R00762, EC 3.1.3.11). Catalysed by fructose-1,6-bisphosphatase I: AW14_04280.

Histidine degradation, histidine => N-formiminoglutamate => glutamate (module M00045, complete in this genome)
1. L-Histidine <=> Urocanate. L-Histidine <=> Urocanate + Ammonia (R01168, EC 4.3.1.3). Catalysed by histidine ammonia-lyase: AW14_07590.
2. Urocanate <=> 4-Imidazolone-5-propanoate. 4-Imidazolone-5-propanoate <=> Urocanate + H2O (R02914, EC 4.2.1.49). Catalysed by urocanate hydratase: AW14_07595.
3. 4-Imidazolone-5-propanoate <=> N-Formimino-L-glutamate. 4-Imidazolone-5-propanoate + H2O <=> N-Formimino-L-glutamate (R02288, EC 3.5.2.7). Catalysed by imidazolonepropionase: AW14_07600.
4. N-Formimino-L-glutamate <=> N-Formyl-L-glutamate. N-Formimino-L-glutamate + H2O <=> N-Formyl-L-glutamate + Ammonia (R02286, EC 3.5.3.13). Catalysed by formimidoylglutamate deiminase: AW14_00710.
5. N-Formyl-L-glutamate <=> L-Glutamate. N-Formyl-L-glutamate + H2O <=> Formate + L-Glutamate (R00525, EC 3.5.1.68). Catalysed by N-formylglutamate deformylase: AW14_00705.
- Alternative to steps 4-5: N-Formimino-L-glutamate <=> L-Glutamate. N-Formimino-L-glutamate + H2O <=> L-Glutamate + Formamide (R02285, EC 3.5.3.8). Catalysed by formiminoglutamase: AW14_06460.

Lycopene biosynthesis, geranylgeranyl-PP => lycopene (module M00097, complete in this genome)
1. Geranylgeranyl diphosphate <=> Prephytoene diphosphate. 2 Geranylgeranyl diphosphate <=> Diphosphate + Prephytoene diphosphate (R02065, EC 2.5.1.32). Catalysed by 15-cis-phytoene synthase: AW14_14150.
